One subsystem of AGORA2 Staphylococcus epidermidis A487, a genome-scale metabolic model of Staphylococcus epidermidis A487, version 2.01: 12 reactions and 17 genes.

- Glycine + O2 → Hydrogen peroxide + Iminoglycine in the cytosol. Glycine oxidase (EC 1.4.3.19), encoded by 904143.3.1885.peg. MetaNetX MNXR94114.
- 1-deoxy-D-xylulose 5-phosphate + Iminoglycine + Thiocarboxy-[ThiS protein] ⇌ 2-[(2R,5Z)-2-Carboxy-4-methylthiazol-5(2H)-ylidene]ethyl phosphate + 2 Water + proton + [ThiS protein] in the cytosol. Thiazole synthase, encoded by 904143.3.1887.peg.
- Glycine + Water + O2 → glyoxylate + Hydrogen peroxide + Ammonium in the cytosol. Glycine oxidase (EC 1.4.3.19, 1.4.3.3), encoded by SEA486_RS09850.
- Adenylyl-[ThiS protein] + S-sulfanylcysteine-[IscS protein] + Nicotinamide adenine dinucleotide phosphate - reduced ⇌ AMP + HS-[IscS protein] + Nicotinamide adenine dinucleotide phosphate + Thiocarboxy-[ThiS protein] in the cytosol. tRNA uracil 4-sulfurtransferase, encoded by 904143.3.1203_21.peg.
- ATP + L-cysteine + 1-deoxy-D-xylulose 5-phosphate + L-tyrosine → 4-Hydroxy-benzyl alcohol + 4-Methyl-5-(2-phosphoethyl)-thiazole + L-alanine + AMP + Carbon dioxide + Water + proton + Diphosphate in the cytosol. thiazole phosphate synthesis, encoded by SEA486_RS09860 and SEA486_RS09865 and unknown gene and SEA486_RS05790 and unknown gene and SEA486_RS09855. MetaNetX MNXR69971.
- 2-Methyl-4-amino-5-hydroxymethylpyrimidine diphosphate + 4-Methyl-5-(2-phosphoethyl)-thiazole + proton → Diphosphate + Thiamin monophosphate in the cytosol. thiamine-phosphate diphosphorylase (EC 2.5.1.3), encoded by SEA486_RS07750 or SEA486_RS09845. MetaNetX MNXR55960.
- 2-Methyl-4-amino-5-hydroxymethylpyrimidine diphosphate + 4-Methyl-5-[2-(phosphonooxy)ethyl]-1,3-thiazole-2-carboxylate + 2 proton ⇌ Carbon dioxide + Diphosphate + Thiamin monophosphate in the cytosol. Thiamine-phosphate diphosphorylase, encoded by 904143.3.1472_5.peg or 904143.3.1884_5.peg.
- ATP + Thiamin → AMP + proton + Thiamine diphosphate in the cytosol. Thiamin Pyrophosphokinase (Ec 2.7.6.2), encoded by SEA486_RS03910. KEGG R00619; MetaNetX MNXR104886.
- Water + Thiamin → 4-Amino-5-hydroxymethyl-2-methylpyrimidine + 4-Methyl-5-(2-hydroxyethyl)-thiazole + proton in the cytosol. thiaminase (EC 3.5.99.2), encoded by SEA486_RS07765. MetaNetX MNXR5106.
- 4-Amino-5-hydroxymethyl-2-methylpyrimidine + ATP → 4-Amino-2-methyl-5-phosphomethylpyrimidine + ADP + proton in the cytosol. hydroxymethylpyrimidine kinase (ATP) (EC 2.7.1.49), encoded by SEA486_RS07760. MetaNetX MNXR2985.
- 4-Amino-2-methyl-5-phosphomethylpyrimidine + ATP → 2-Methyl-4-amino-5-hydroxymethylpyrimidine diphosphate + ADP in the cytosol. phosphomethylpyrimidine kinase (EC 2.7.4.7), encoded by 904143.3.1474_18.peg. MetaNetX MNXR69768.
- 4-Methyl-5-(2-hydroxyethyl)-thiazole + ATP → 4-Methyl-5-(2-phosphoethyl)-thiazole + ADP + proton in the cytosol. hydroxyethylthiazole kinase (EC 2.7.1.50), encoded by SEA486_RS07755. MetaNetX MNXR2946.

Genes: 904143.3.1887.peg, 904143.3.1885.peg, SEA486_RS09850, SEA486_RS07755, SEA486_RS07760, 904143.3.1474_18.peg, 904143.3.1203_21.peg, SEA486_RS09860, SEA486_RS09865, SEA486_RS05790, SEA486_RS09855, SEA486_RS03910, SEA486_RS07765, SEA486_RS07750, SEA486_RS09845, 904143.3.1472_5.peg, 904143.3.1884_5.peg

Subsystem: Thiamine metabolism